blankName (saracardoso/Metabolic_Models): Transport reactions (part 7 of 22)
Organism: Homo sapiens
4034 reactions and 586 genes.

942. MAR05941
   glutamine [cytosol] + ornithine [extracellular] -> glutamine [extracellular] + ornithine [cytosol]
   Genes: SLC7A9 and SLC7A6 and SLC3A1
   Evidence: PMID 14770309, 14770310
   MetaNetX MNXR105936

943. MAR05864
   Na+ [extracellular] + ornithine [cytosol] + tyrosine [extracellular] -> Na+ [cytosol] + ornithine [extracellular] + tyrosine [cytosol]
   Genes: SLC7A6
   Evidence: PMID 14770309, 14770310
   MetaNetX MNXR105860

944. MAR05942
   ornithine [extracellular] + serine [cytosol] -> ornithine [cytosol] + serine [extracellular]
   Genes: SLC7A9 and SLC7A6 and SLC3A1
   Evidence: PMID 14770309, 14770310
   MetaNetX MNXR105937

945. MAR05874
   leucine [extracellular] + Na+ [extracellular] + ornithine [cytosol] -> leucine [cytosol] + Na+ [cytosol] + ornithine [extracellular]
   Genes: SLC7A6
   Evidence: PMID 14770309, 14770310
   MetaNetX MNXR105870

946. MAR05526
   leucine [cytosol] + tryptophan [extracellular] -> leucine [extracellular] + tryptophan [cytosol]
   Genes: SLC7A5
   Evidence: PMID 14770309, 14770310
   MetaNetX MNXR105564 Closed in the default model.

947. MAR05725
   leucine [extracellular] + Na+ [extracellular] + serine [cytosol] -> leucine [cytosol] + Na+ [cytosol] + serine [extracellular]
   Genes: SLC7A6
   Evidence: PMID 14770309, 14770310
   MetaNetX MNXR105732

948. MAR05535
   leucine [cytosol] + phenylalanine [extracellular] -> leucine [extracellular] + phenylalanine [cytosol]
   Genes: SLC7A5 or ABCA1
   Evidence: PMID 14770309, 14770310
   MetaNetX MNXR101052 Closed in the default model.

949. MAR05726
   leucine [extracellular] + methionine [cytosol] + Na+ [extracellular] -> leucine [cytosol] + methionine [extracellular] + Na+ [cytosol]
   Genes: SLC7A6
   Evidence: PMID 14770309, 14770310
   MetaNetX MNXR105733

950. MAR05543
   leucine [cytosol] + tyrosine [extracellular] -> leucine [extracellular] + tyrosine [cytosol]
   Genes: SLC7A5
   Evidence: PMID 14770309, 14770310
   MetaNetX MNXR105574 Closed in the default model.

951. MAR05727
   leucine [extracellular] + Na+ [extracellular] + tryptophan [cytosol] -> leucine [cytosol] + Na+ [cytosol] + tryptophan [extracellular]
   Genes: SLC7A6
   Evidence: PMID 14770309, 14770310
   MetaNetX MNXR105734

952. MAR05557
   leucine [cytosol] + proline [extracellular] -> leucine [extracellular] + proline [cytosol]
   Genes: SLC7A5
   Evidence: PMID 14770309, 14770310
   MetaNetX MNXR105588 Closed in the default model.

953. MAR05728
   leucine [extracellular] + Na+ [extracellular] + phenylalanine [cytosol] -> leucine [cytosol] + Na+ [cytosol] + phenylalanine [extracellular]
   Genes: SLC7A6
   Evidence: PMID 14770309, 14770310
   MetaNetX MNXR105735

954. MAR05559
   leucine [cytosol] + valine [extracellular] -> leucine [extracellular] + valine [cytosol]
   Genes: SLC7A5
   Evidence: PMID 14770309, 14770310
   MetaNetX MNXR105184 Closed in the default model.

955. MAR05729
   leucine [extracellular] + Na+ [extracellular] + tyrosine [cytosol] -> leucine [cytosol] + Na+ [cytosol] + tyrosine [extracellular]
   Genes: SLC7A6
   Evidence: PMID 14770309, 14770310
   MetaNetX MNXR105736

956. MAR05560
   leucine [cytosol] + threonine [extracellular] -> leucine [extracellular] + threonine [cytosol]
   Genes: SLC7A5
   Evidence: PMID 14770309, 14770310
   MetaNetX MNXR105590 Closed in the default model.

957. MAR05731
   leucine [extracellular] + Na+ [extracellular] + proline [cytosol] -> leucine [cytosol] + Na+ [cytosol] + proline [extracellular]
   Genes: SLC7A6
   Evidence: PMID 14770309, 14770310
   MetaNetX MNXR105738

958. MAR05640
   leucine [cytosol] + Na+ [extracellular] + serine [extracellular] -> leucine [extracellular] + Na+ [cytosol] + serine [cytosol]
   Genes: SLC7A6 or SLC7A5
   Evidence: PMID 14770309, 14770310
   MetaNetX MNXR105654

959. MAR05733
   leucine [extracellular] + Na+ [extracellular] + valine [cytosol] -> leucine [cytosol] + Na+ [cytosol] + valine [extracellular]
   Genes: SLC7A6
   Evidence: PMID 14770309, 14770310
   MetaNetX MNXR105740

960. MAR05655
   leucine [cytosol] + methionine [extracellular] + Na+ [extracellular] -> leucine [extracellular] + methionine [cytosol] + Na+ [cytosol]
   Genes: SLC7A6 or SLC7A5
   Evidence: PMID 14770309, 14770310
   MetaNetX MNXR105667

961. MAR05734
   leucine [extracellular] + Na+ [extracellular] + threonine [cytosol] -> leucine [cytosol] + Na+ [cytosol] + threonine [extracellular]
   Genes: SLC7A6
   Evidence: PMID 14770309, 14770310
   MetaNetX MNXR105741

962. MAR05670
   leucine [cytosol] + Na+ [extracellular] + tryptophan [extracellular] -> leucine [extracellular] + Na+ [cytosol] + tryptophan [cytosol]
   Genes: SLC7A6 or SLC7A5
   Evidence: PMID 14770309, 14770310
   MetaNetX MNXR105682

963. MAR05735
   homoserine [cytosol] + leucine [extracellular] + Na+ [extracellular] -> homoserine [extracellular] + leucine [cytosol] + Na+ [cytosol]
   Genes: SLC7A6
   Evidence: PMID 14770309, 14770310
   MetaNetX MNXR105742

964. MAR06379
   homoserine [extracellular] + Na+ [extracellular] -> homoserine [cytosol] + Na+ [cytosol]
   Genes: SLC7A2 or SLC7A1 or SLC7A3
   Evidence: PMID 12845534, 10823827, 11452978, 15632147
   MetaNetX MNXR100677 Closed in the default model.

965. MAR05750
   homoserine [cytosol] + Na+ [extracellular] + proline [extracellular] -> homoserine [extracellular] + Na+ [cytosol] + proline [cytosol]
   Genes: SLC7A6
   Evidence: PMID 14770309, 14770310
   MetaNetX MNXR105757

966. MAR06383
   H+ [cytosol] + homoserine [extracellular] + Na+ [extracellular] -> H+ [extracellular] + homoserine [cytosol] + Na+ [cytosol]
   Genes: SLC7A2 or SLC7A1 or SLC7A3
   Evidence: PMID 12845534
   MetaNetX MNXR100677 Closed in the default model.

967. MAR05780
   homoserine [cytosol] + Na+ [extracellular] + valine [extracellular] -> homoserine [extracellular] + Na+ [cytosol] + valine [cytosol]
   Genes: SLC7A6
   Evidence: PMID 14770309, 14770310
   MetaNetX MNXR105782

968. MAR05089
   valine [cytosol] -> valine [extracellular]
   Genes: (SLC7A8 and SLC3A2) or SLC7A2 or SLC7A5 or SLC36A1 or SLC7A1 or SLC43A1 or SLC7A7 or SLC7A3 or SLC43A2
   Evidence: PMID 12930836, 16288981, 911815, 10049700, 10574970, 11389679, 11557028, 11564694, 12824232, 14574404
   MetaNetX MNXR105190 Closed in the default model.

969. MAR05314
   Na+ [extracellular] + valine [extracellular] -> Na+ [cytosol] + valine [cytosol]
   Genes: SLC6A15 or SLC6A19 or SLC6A14
   Evidence: PMID 12930836, 17322374
   MetaNetX MNXR105189 Closed in the default model.

970. MAR05643
   Na+ [extracellular] + serine [extracellular] + valine [cytosol] -> Na+ [cytosol] + serine [cytosol] + valine [extracellular]
   Genes: SLC7A6 or SLC7A5
   Evidence: PMID 14770309, 14770310
   MetaNetX MNXR105656

971. MAR05503
   serine [cytosol] + tyrosine [extracellular] -> serine [extracellular] + tyrosine [cytosol]
   Genes: SLC7A5
   Evidence: PMID 14770309, 14770310
   MetaNetX MNXR105542 Closed in the default model.

972. MAR05506
   proline [cytosol] + serine [extracellular] -> proline [extracellular] + serine [cytosol]
   Genes: SLC7A5
   Evidence: PMID 14770309, 14770310
   MetaNetX MNXR105545 Closed in the default model.

973. MAR05322
   Na+ [extracellular] + proline [extracellular] -> Na+ [cytosol] + proline [cytosol]
   Genes: SLC6A7 or SLC6A15 or SLC38A1 or SLC38A2 or SLC38A4 or SLC6A20
   Evidence: PMID 12845534, 10823827, 11452978, 15632147
   MetaNetX MNXR103197 Closed in the default model.

974. MAR05087
   proline [cytosol] -> proline [extracellular]
   Genes: SLC7A2 or SLC7A8 or SLC7A5 or SLC36A1 or SLC7A1 or SLC43A1 or SLC7A7 or SLC7A3 or SLC43A2
   Evidence: PMID 12930836, 16288981, 911815, 10049700, 10574970, 11389679, 11557028, 11564694, 12824232, 14574404
   MetaNetX MNXR103211 Closed in the default model.

975. MAR05517
   methionine [cytosol] + proline [extracellular] -> methionine [extracellular] + proline [cytosol]
   Genes: SLC7A5
   Evidence: PMID 14770309, 14770310
   MetaNetX MNXR105555 Closed in the default model.

976. MAR05650
   methionine [extracellular] + Na+ [extracellular] + serine [cytosol] -> methionine [cytosol] + Na+ [cytosol] + serine [extracellular]
   Genes: SLC7A6 or SLC7A5
   Evidence: PMID 14770309, 14770310
   MetaNetX MNXR105662

977. MAR05513
   methionine [cytosol] + phenylalanine [extracellular] -> methionine [extracellular] + phenylalanine [cytosol]
   Genes: SLC7A5
   Evidence: PMID 14770309, 14770310
   MetaNetX MNXR105552 Closed in the default model.

978. MAR05651
   methionine [extracellular] + Na+ [extracellular] + tryptophan [cytosol] -> methionine [cytosol] + Na+ [cytosol] + tryptophan [extracellular]
   Genes: SLC7A6 or SLC7A5
   Evidence: PMID 14770309, 14770310
   MetaNetX MNXR105663

979. MAR05514
   methionine [cytosol] + tyrosine [extracellular] -> methionine [extracellular] + tyrosine [cytosol]
   Genes: SLC7A5
   Evidence: PMID 14770309, 14770310
   MetaNetX MNXR105553 Closed in the default model.

980. MAR05652
   methionine [extracellular] + Na+ [extracellular] + phenylalanine [cytosol] -> methionine [cytosol] + Na+ [cytosol] + phenylalanine [extracellular]
   Genes: SLC7A6 or SLC7A5
   Evidence: PMID 14770309, 14770310
   MetaNetX MNXR105664

981. MAR05519
   methionine [cytosol] + valine [extracellular] -> methionine [extracellular] + valine [cytosol]
   Genes: SLC7A5
   Evidence: PMID 14770309, 14770310
   MetaNetX MNXR105557 Closed in the default model.

982. MAR05653
   methionine [extracellular] + Na+ [extracellular] + tyrosine [cytosol] -> methionine [cytosol] + Na+ [cytosol] + tyrosine [extracellular]
   Genes: SLC7A6 or SLC7A5
   Evidence: PMID 14770309, 14770310
   MetaNetX MNXR105665

983. MAR05520
   methionine [cytosol] + threonine [extracellular] -> methionine [extracellular] + threonine [cytosol]
   Genes: SLC7A5
   Evidence: PMID 14770309, 14770310
   MetaNetX MNXR105558 Closed in the default model.

984. MAR05656
   methionine [extracellular] + Na+ [extracellular] + proline [cytosol] -> methionine [cytosol] + Na+ [cytosol] + proline [extracellular]
   Genes: SLC7A6 or SLC7A5
   Evidence: PMID 14770309, 14770310
   MetaNetX MNXR105668

985. MAR05635
   methionine [cytosol] + Na+ [extracellular] + serine [extracellular] -> methionine [extracellular] + Na+ [cytosol] + serine [cytosol]
   Genes: SLC7A6 or SLC7A5
   Evidence: PMID 14770309, 14770310
   MetaNetX MNXR105650

986. MAR05658
   methionine [extracellular] + Na+ [extracellular] + valine [cytosol] -> methionine [cytosol] + Na+ [cytosol] + valine [extracellular]
   Genes: SLC7A6 or SLC7A5
   Evidence: PMID 14770309, 14770310
   MetaNetX MNXR105670

987. MAR05666
   methionine [cytosol] + Na+ [extracellular] + tryptophan [extracellular] -> methionine [extracellular] + Na+ [cytosol] + tryptophan [cytosol]
   Genes: SLC7A6 or SLC7A5
   Evidence: PMID 14770309, 14770310
   MetaNetX MNXR105678

988. MAR05659
   methionine [extracellular] + Na+ [extracellular] + threonine [cytosol] -> methionine [cytosol] + Na+ [cytosol] + threonine [extracellular]
   Genes: SLC7A6 or SLC7A5
   Evidence: PMID 14770309, 14770310
   MetaNetX MNXR105671

989. MAR05681
   methionine [cytosol] + Na+ [extracellular] + phenylalanine [extracellular] -> methionine [extracellular] + Na+ [cytosol] + phenylalanine [cytosol]
   Genes: SLC7A6
   Evidence: PMID 14770309, 14770310
   MetaNetX MNXR105693

990. MAR09597
   chloride [extracellular] + methionine [extracellular] + 2 Na+ [extracellular] -> chloride [cytosol] + methionine [cytosol] + 2 Na+ [cytosol]
   Genes: SLC6A9 or SLC6A14 Closed in the default model.

991. MAR05696
   methionine [cytosol] + Na+ [extracellular] + tyrosine [extracellular] -> methionine [extracellular] + Na+ [cytosol] + tyrosine [cytosol]
   Genes: SLC7A6
   Evidence: PMID 14770309, 14770310
   MetaNetX MNXR105708

992. Methionine Transport by B0At3
   chloride [extracellular] + methionine [extracellular] + Na+ [extracellular] -> chloride [cytosol] + methionine [cytosol] + Na+ [cytosol]
   Genes: CLTRN and SLC6A18 Closed in the default model.

993. MAR05741
   methionine [cytosol] + Na+ [extracellular] + proline [extracellular] -> methionine [extracellular] + Na+ [cytosol] + proline [cytosol]
   Genes: SLC7A6
   Evidence: PMID 14770309, 14770310
   MetaNetX MNXR105748

994. MAR05527
   proline [cytosol] + tryptophan [extracellular] -> proline [extracellular] + tryptophan [cytosol]
   Genes: SLC7A5 or ABCA1
   Evidence: PMID 14770309, 14770310
   MetaNetX MNXR105565 Closed in the default model.

995. MAR05536
   phenylalanine [cytosol] + proline [extracellular] -> phenylalanine [extracellular] + proline [cytosol]
   Genes: SLC7A5 or ABCA1
   Evidence: PMID 14770309, 14770310
   MetaNetX MNXR105571 Closed in the default model.

996. MAR05680
   Na+ [extracellular] + phenylalanine [extracellular] + serine [cytosol] -> Na+ [cytosol] + phenylalanine [cytosol] + serine [extracellular]
   Genes: SLC7A6
   Evidence: PMID 14770309, 14770310
   MetaNetX MNXR105692

997. MAR05523
   phenylalanine [cytosol] + tryptophan [extracellular] -> phenylalanine [extracellular] + tryptophan [cytosol]
   Genes: SLC7A5
   Evidence: PMID 14770309, 14770310
   MetaNetX MNXR105561 Closed in the default model.

998. MAR05682
   Na+ [extracellular] + phenylalanine [extracellular] + tryptophan [cytosol] -> Na+ [cytosol] + phenylalanine [cytosol] + tryptophan [extracellular]
   Genes: SLC7A6
   Evidence: PMID 14770309, 14770310
   MetaNetX MNXR105694

999. MAR05533
   phenylalanine [cytosol] + tyrosine [extracellular] -> phenylalanine [extracellular] + tyrosine [cytosol]
   Genes: SLC7A5 or ABCA1
   Evidence: PMID 14770309, 14770310
   MetaNetX MNXR104997 Closed in the default model.

1000. MAR05683
   Na+ [extracellular] + phenylalanine [extracellular] + tyrosine [cytosol] -> Na+ [cytosol] + phenylalanine [cytosol] + tyrosine [extracellular]
   Genes: SLC7A6
   Evidence: PMID 14770309, 14770310
   MetaNetX MNXR105695

1001. MAR05538
   phenylalanine [cytosol] + valine [extracellular] -> phenylalanine [extracellular] + valine [cytosol]
   Genes: SLC7A5 or ABCA1
   Evidence: PMID 14770309, 14770310
   MetaNetX MNXR105185 Closed in the default model.

1002. MAR05685
   leucine [cytosol] + Na+ [extracellular] + phenylalanine [extracellular] -> leucine [extracellular] + Na+ [cytosol] + phenylalanine [cytosol]
   Genes: SLC7A6
   Evidence: PMID 14770309, 14770310
   MetaNetX MNXR105697

1003. MAR05736
   isoleucine [cytosol] + leucine [extracellular] + Na+ [extracellular] -> isoleucine [extracellular] + leucine [cytosol] + Na+ [cytosol]
   Genes: SLC7A6
   Evidence: PMID 14770309, 14770310
   MetaNetX MNXR105743

1004. MAR05902
   isoleucine [extracellular] + lysine [cytosol] + Na+ [extracellular] -> isoleucine [cytosol] + lysine [extracellular] + Na+ [cytosol]
   Genes: SLC7A6
   Evidence: PMID 14770309, 14770310
   MetaNetX MNXR105898

1005. MAR05706
   isoleucine [cytosol] + Na+ [extracellular] + tyrosine [extracellular] -> isoleucine [extracellular] + Na+ [cytosol] + tyrosine [cytosol]
   Genes: SLC7A6
   Evidence: PMID 14770309, 14770310
   MetaNetX MNXR105718

1006. MAR05904
   isoleucine [extracellular] + Na+ [extracellular] + ornithine [cytosol] -> isoleucine [cytosol] + Na+ [cytosol] + ornithine [extracellular]
   Genes: SLC7A6
   Evidence: PMID 14770309, 14770310
   MetaNetX MNXR105900

1007. MAR05751
   isoleucine [cytosol] + Na+ [extracellular] + proline [extracellular] -> isoleucine [extracellular] + Na+ [cytosol] + proline [cytosol]
   Genes: SLC7A6
   Evidence: PMID 14770309, 14770310
   MetaNetX MNXR105758

1008. MAR09594
   chloride [extracellular] + isoleucine [extracellular] + 2 Na+ [extracellular] -> chloride [cytosol] + isoleucine [cytosol] + 2 Na+ [cytosol]
   Genes: SLC6A9 or SLC6A14 Closed in the default model.

1009. MAR05781
   isoleucine [cytosol] + Na+ [extracellular] + valine [extracellular] -> isoleucine [extracellular] + Na+ [cytosol] + valine [cytosol]
   Genes: SLC7A6
   Evidence: PMID 14770309, 14770310
   MetaNetX MNXR105783

1010. Iso-Leucine Transport by B0At3
   chloride [extracellular] + isoleucine [extracellular] + Na+ [extracellular] -> chloride [cytosol] + isoleucine [cytosol] + Na+ [cytosol]
   Genes: CLTRN and SLC6A18 Closed in the default model.

1011. MAR05796
   isoleucine [cytosol] + Na+ [extracellular] + threonine [extracellular] -> isoleucine [extracellular] + Na+ [cytosol] + threonine [cytosol]
   Genes: SLC7A6
   Evidence: PMID 14770309, 14770310
   MetaNetX MNXR105793

1012. MAR05644
   Na+ [extracellular] + serine [extracellular] + threonine [cytosol] -> Na+ [cytosol] + serine [cytosol] + threonine [extracellular]
   Genes: SLC7A6 or SLC1A5 or SLC1A4
   Evidence: PMID 14770309, 14770310
   MetaNetX MNXR104349 Closed in the default model.

1013. MAR05508
   serine [cytosol] + valine [extracellular] -> serine [extracellular] + valine [cytosol]
   Genes: SLC7A5
   Evidence: PMID 14770309, 14770310
   MetaNetX MNXR105547 Closed in the default model.

1014. MAR05636
   Na+ [extracellular] + serine [extracellular] + tryptophan [cytosol] -> Na+ [cytosol] + serine [cytosol] + tryptophan [extracellular]
   Genes: SLC7A6 or SLC7A5
   Evidence: PMID 14770309, 14770310
   MetaNetX MNXR105651

1015. MAR05665
   Na+ [extracellular] + serine [cytosol] + tryptophan [extracellular] -> Na+ [cytosol] + serine [extracellular] + tryptophan [cytosol]
   Genes: SLC7A6 or SLC7A5
   Evidence: PMID 14770309, 14770310
   MetaNetX MNXR105677

1016. MAR05637
   Na+ [extracellular] + phenylalanine [cytosol] + serine [extracellular] -> Na+ [cytosol] + phenylalanine [extracellular] + serine [cytosol]
   Genes: SLC7A6 or SLC7A5
   Evidence: PMID 14770309, 14770310
   MetaNetX MNXR105652

1017. MAR05686
   Na+ [extracellular] + phenylalanine [extracellular] + proline [cytosol] -> Na+ [cytosol] + phenylalanine [cytosol] + proline [extracellular]
   Genes: SLC7A6
   Evidence: PMID 14770309, 14770310
   MetaNetX MNXR105698

1018. MAR05539
   phenylalanine [cytosol] + threonine [extracellular] -> phenylalanine [extracellular] + threonine [cytosol]
   Genes: SLC7A5 or ABCA1
   Evidence: PMID 14770309, 14770310
   MetaNetX MNXR104844 Closed in the default model.

1019. MAR05688
   Na+ [extracellular] + phenylalanine [extracellular] + valine [cytosol] -> Na+ [cytosol] + phenylalanine [cytosol] + valine [extracellular]
   Genes: SLC7A6
   Evidence: PMID 14770309, 14770310
   MetaNetX MNXR105700

1020. MAR05667
   Na+ [extracellular] + phenylalanine [cytosol] + tryptophan [extracellular] -> Na+ [cytosol] + phenylalanine [extracellular] + tryptophan [cytosol]
   Genes: SLC7A6 or SLC7A5
   Evidence: PMID 14770309, 14770310
   MetaNetX MNXR105679

1021. MAR05689
   Na+ [extracellular] + phenylalanine [extracellular] + threonine [cytosol] -> Na+ [cytosol] + phenylalanine [cytosol] + threonine [extracellular]
   Genes: SLC7A6
   Evidence: PMID 14770309, 14770310
   MetaNetX MNXR105701

1022. MAR05698
   Na+ [extracellular] + phenylalanine [cytosol] + tyrosine [extracellular] -> Na+ [cytosol] + phenylalanine [extracellular] + tyrosine [cytosol]
   Genes: SLC7A6
   Evidence: PMID 14770309, 14770310
   MetaNetX MNXR105710

1023. Transport of L-Phenylalanine by Atb0 Transporter
   chloride [extracellular] + 2 Na+ [extracellular] + phenylalanine [extracellular] -> chloride [cytosol] + 2 Na+ [cytosol] + phenylalanine [cytosol]
   Genes: SLC6A14
   Evidence: PMID 18195088
   MetaNetX MNXR102623 Closed in the default model.

1024. MAR05743
   Na+ [extracellular] + phenylalanine [cytosol] + proline [extracellular] -> Na+ [cytosol] + phenylalanine [extracellular] + proline [cytosol]
   Genes: SLC7A6
   Evidence: PMID 14770309, 14770310
   MetaNetX MNXR105750

1025. Phenylalanine Transport by B0At3
   chloride [extracellular] + Na+ [extracellular] + phenylalanine [extracellular] -> chloride [cytosol] + Na+ [cytosol] + phenylalanine [cytosol]
   Genes: CLTRN and SLC6A18 Closed in the default model.

1026. MAR05773
   Na+ [extracellular] + phenylalanine [cytosol] + valine [extracellular] -> Na+ [cytosol] + phenylalanine [extracellular] + valine [cytosol]
   Genes: SLC7A6
   Evidence: PMID 14770309, 14770310
   MetaNetX MNXR105775

1027. MAR05673
   Na+ [extracellular] + tryptophan [extracellular] + valine [cytosol] -> Na+ [cytosol] + tryptophan [cytosol] + valine [extracellular]
   Genes: SLC7A6 or SLC7A5
   Evidence: PMID 14770309, 14770310
   MetaNetX MNXR105685

1028. MAR05080
   tryptophan [cytosol] -> tryptophan [extracellular]
   Genes: (SLC7A8 and SLC3A2) or SLC7A2 or SLC7A5 or SLC16A10 or SLC36A1 or SLC7A1 or SLC43A1 or SLC7A7 or SLC7A3 or SLC43A2
   Evidence: PMID 12930836, 16288981, 911815, 10049700, 10574970, 11389679, 11557028, 11564694, 12824232, 14574404
   MetaNetX MNXR104949 Closed in the default model.

1029. MAR05317
   Na+ [extracellular] + tryptophan [extracellular] -> Na+ [cytosol] + tryptophan [cytosol]
   Genes: SLC6A19 or SLC6A14
   MetaNetX MNXR104951 Closed in the default model.

1030. MAR05524
   tryptophan [cytosol] + tyrosine [extracellular] -> tryptophan [extracellular] + tyrosine [cytosol]
   Genes: SLC7A5
   Evidence: PMID 14770309, 14770310
   MetaNetX MNXR105562 Closed in the default model.

1031. MAR05668
   Na+ [extracellular] + tryptophan [extracellular] + tyrosine [cytosol] -> Na+ [cytosol] + tryptophan [cytosol] + tyrosine [extracellular]
   Genes: SLC7A6 or SLC7A5
   Evidence: PMID 14770309, 14770310
   MetaNetX MNXR105680

1032. MAR05529
   tryptophan [cytosol] + valine [extracellular] -> tryptophan [extracellular] + valine [cytosol]
   Genes: SLC7A5 or ABCA1
   Evidence: PMID 14770309, 14770310
   MetaNetX MNXR105567 Closed in the default model.

1033. MAR05671
   Na+ [extracellular] + proline [cytosol] + tryptophan [extracellular] -> Na+ [cytosol] + proline [extracellular] + tryptophan [cytosol]
   Genes: SLC7A6 or SLC7A5
   Evidence: PMID 14770309, 14770310
   MetaNetX MNXR105683

1034. MAR05740
   Na+ [extracellular] + proline [extracellular] + serine [cytosol] -> Na+ [cytosol] + proline [cytosol] + serine [extracellular]
   Genes: SLC7A6
   Evidence: PMID 14770309, 14770310
   MetaNetX MNXR105747

1035. MAR05544
   proline [cytosol] + tyrosine [extracellular] -> proline [extracellular] + tyrosine [cytosol]
   Genes: SLC7A5
   Evidence: PMID 14770309, 14770310
   MetaNetX MNXR105575 Closed in the default model.

1036. MAR05742
   Na+ [extracellular] + proline [extracellular] + tryptophan [cytosol] -> Na+ [cytosol] + proline [cytosol] + tryptophan [extracellular]
   Genes: SLC7A6
   Evidence: PMID 14770309, 14770310
   MetaNetX MNXR105749

1037. MAR05564
   proline [cytosol] + valine [extracellular] -> proline [extracellular] + valine [cytosol]
   Genes: SLC7A5
   Evidence: PMID 14770309, 14770310
   MetaNetX MNXR105593 Closed in the default model.

1038. MAR05744
   Na+ [extracellular] + proline [extracellular] + tyrosine [cytosol] -> Na+ [cytosol] + proline [cytosol] + tyrosine [extracellular]
   Genes: SLC7A6
   Evidence: PMID 14770309, 14770310
   MetaNetX MNXR105751

1039. MAR05565
   proline [cytosol] + threonine [extracellular] -> proline [extracellular] + threonine [cytosol]
   Genes: SLC7A5
   Evidence: PMID 14770309, 14770310
   MetaNetX MNXR105594 Closed in the default model.

1040. MAR05746
   leucine [cytosol] + Na+ [extracellular] + proline [extracellular] -> leucine [extracellular] + Na+ [cytosol] + proline [cytosol]
   Genes: SLC7A6
   Evidence: PMID 14770309, 14770310
   MetaNetX MNXR105753

1041. MAR09595
   chloride [extracellular] + leucine [extracellular] + 2 Na+ [extracellular] -> chloride [cytosol] + leucine [cytosol] + 2 Na+ [cytosol]
   Genes: SLC6A9 or SLC6A14 Closed in the default model.

1042. MAR05700
   leucine [cytosol] + Na+ [extracellular] + tyrosine [extracellular] -> leucine [extracellular] + Na+ [cytosol] + tyrosine [cytosol]
   Genes: SLC7A6
   Evidence: PMID 14770309, 14770310
   MetaNetX MNXR105712

1043. Transport of L-Kynurenine, EC 5.1.3.1
   leucine [cytosol] + kynurenine [extracellular] <-> kynurenine [cytosol] + leucine [extracellular]
   Genes: SLC43A1

1044. Transport of L-Kynurenine
   kynurenine [extracellular] <-> kynurenine [cytosol]
   Genes: SLC43A1 or SLC43A2

1045. Leucine Transport by B0At3
   chloride [extracellular] + leucine [extracellular] + Na+ [extracellular] -> chloride [cytosol] + leucine [cytosol] + Na+ [cytosol]
   Genes: CLTRN and SLC6A18 Closed in the default model.

1046. MAR05776
   leucine [cytosol] + Na+ [extracellular] + valine [extracellular] -> leucine [extracellular] + Na+ [cytosol] + valine [cytosol]
   Genes: SLC7A6
   Evidence: PMID 14770309, 14770310
   MetaNetX MNXR105778

1047. Transport of 3-O-Methyldopa
   leucine [cytosol] + 3-O-methyldopa [extracellular] <-> 3-O-methyldopa [cytosol] + leucine [extracellular]
   Evidence: PMID 2095572

1048. Transport of 3-Methoxy-Tyrosine into Mitochondrial
   3-O-methyldopa [cytosol] -> 3-O-methyldopa [mitochondria] Closed in the default model.

1049. MAR05703
   Na+ [extracellular] + tyrosine [extracellular] + valine [cytosol] -> Na+ [cytosol] + tyrosine [cytosol] + valine [extracellular]
   Genes: SLC7A6
   Evidence: PMID 14770309, 14770310
   MetaNetX MNXR105715

1050. MAR05074
   tyrosine [cytosol] -> tyrosine [extracellular]
   Genes: (SLC7A8 and SLC3A2) or SLC7A2 or SLC7A5 or SLC16A10 or SLC36A1 or SLC7A1 or SLC43A1 or SLC7A7 or SLC7A3 or SLC43A2
   Evidence: PMID 12930836, 16288981, 911815, 10049700, 10574970, 11389679, 11557028, 11564694, 12824232, 14574404
   MetaNetX MNXR105002 Closed in the default model.

1051. MAR05318
   Na+ [extracellular] + tyrosine [extracellular] -> Na+ [cytosol] + tyrosine [cytosol]
   Genes: SLC6A19 or SLC6A14
   MetaNetX MNXR105004 Closed in the default model.

1052. MAR05546
   tyrosine [cytosol] + valine [extracellular] -> tyrosine [extracellular] + valine [cytosol]
   Genes: SLC7A5
   Evidence: PMID 14770309, 14770310
   MetaNetX MNXR105577 Closed in the default model.

1053. MAR05695
   Na+ [extracellular] + serine [cytosol] + tyrosine [extracellular] -> Na+ [cytosol] + serine [extracellular] + tyrosine [cytosol]
   Genes: SLC7A6
   Evidence: PMID 14770309, 14770310
   MetaNetX MNXR105707

1054. MAR05638
   Na+ [extracellular] + serine [extracellular] + tyrosine [cytosol] -> Na+ [cytosol] + serine [cytosol] + tyrosine [extracellular]
   Genes: SLC7A6 or SLC7A5
   Evidence: PMID 14770309, 14770310
   MetaNetX MNXR105653

1055. MAR05770
   Na+ [extracellular] + serine [cytosol] + valine [extracellular] -> Na+ [cytosol] + serine [extracellular] + valine [cytosol]
   Genes: SLC7A6
   Evidence: PMID 14770309, 14770310
   MetaNetX MNXR105772

1056. MAR05641
   Na+ [extracellular] + proline [cytosol] + serine [extracellular] -> Na+ [cytosol] + proline [extracellular] + serine [cytosol]
   Genes: SLC7A6 or SLC7A5
   Evidence: PMID 14770309, 14770310
   MetaNetX MNXR105655

1057. MAR05748
   Na+ [extracellular] + proline [extracellular] + valine [cytosol] -> Na+ [cytosol] + proline [cytosol] + valine [extracellular]
   Genes: SLC7A6
   Evidence: PMID 14770309, 14770310
   MetaNetX MNXR105755

1058. MAR05701
   Na+ [extracellular] + proline [cytosol] + tyrosine [extracellular] -> Na+ [cytosol] + proline [extracellular] + tyrosine [cytosol]
   Genes: SLC7A6
   Evidence: PMID 14770309, 14770310
   MetaNetX MNXR105713

1059. MAR05749
   Na+ [extracellular] + proline [extracellular] + threonine [cytosol] -> Na+ [cytosol] + proline [cytosol] + threonine [extracellular]
   Genes: SLC7A6
   Evidence: PMID 14770309, 14770310
   MetaNetX MNXR105756

1060. MAR05777
   Na+ [extracellular] + proline [cytosol] + valine [extracellular] -> Na+ [cytosol] + proline [extracellular] + valine [cytosol]
   Genes: SLC7A6
   Evidence: PMID 14770309, 14770310
   MetaNetX MNXR105779

1061. MAR05877
   lysine [cytosol] + Na+ [extracellular] + proline [extracellular] -> lysine [extracellular] + Na+ [cytosol] + proline [cytosol]
   Genes: SLC7A6
   Evidence: PMID 14770309, 14770310
   MetaNetX MNXR105873

1062. MAR05913
   lysine [extracellular] + phenylalanine [cytosol] -> lysine [cytosol] + phenylalanine [extracellular]
   Genes: SLC7A9 and SLC7A6 and SLC3A1
   Evidence: PMID 14770309, 14770310
   MetaNetX MNXR105909

1063. MAR05887
   lysine [cytosol] + Na+ [extracellular] + valine [extracellular] -> lysine [extracellular] + Na+ [cytosol] + valine [cytosol]
   Genes: SLC7A6
   Evidence: PMID 14770309, 14770310
   MetaNetX MNXR105883

1064. MAR05914
   lysine [extracellular] + tyrosine [cytosol] -> lysine [cytosol] + tyrosine [extracellular]
   Genes: SLC7A9 and SLC7A6 and SLC3A1
   Evidence: PMID 14770309, 14770310
   MetaNetX MNXR105910

1065. MAR05892
   lysine [cytosol] + Na+ [extracellular] + threonine [extracellular] -> lysine [extracellular] + Na+ [cytosol] + threonine [cytosol]
   Genes: SLC7A6
   Evidence: PMID 14770309, 14770310
   MetaNetX MNXR105888

1066. MAR05916
   leucine [cytosol] + lysine [extracellular] -> leucine [extracellular] + lysine [cytosol]
   Genes: SLC7A9 and SLC7A6 and SLC3A1
   Evidence: PMID 14770309, 14770310
   MetaNetX MNXR105912

1067. MAR06302
   lysine [cytosol] + ornithine [mitochondria] + H+ [inner mitochondria] -> H+ [mitochondria] + lysine [mitochondria] + ornithine [cytosol]
   Genes: SLC25A15 or SLC25A2
   Evidence: PMID 14598172
   MetaNetX MNXR106282 Closed in the default model.

1068. MAR06301
   lysine [mitochondria] + ornithine [cytosol] + H+ [inner mitochondria] -> H+ [mitochondria] + lysine [cytosol] + ornithine [mitochondria]
   Genes: SLC25A15 or SLC25A2
   Evidence: PMID 14598172
   MetaNetX MNXR106276 Closed in the default model.

1069. MAR08016
   lysine [cytosol] -> lysine [peroxisome]
   MetaNetX MNXR101269

1070. MAR08918
   lysine [cytosol] -> lysine [nucleus]
   MetaNetX MNXR101269 Closed in the default model.

1071. MAR06321
   H+ [cytosol] + lysine [mitochondria] -> H+ [mitochondria] + lysine [cytosol]
   Genes: SLC25A15 or SLC25A2
   Evidence: PMID 14598172, 8132483
   MetaNetX MNXR101267 Closed in the default model.

1072. MAR05879
   Na+ [extracellular] + ornithine [cytosol] + proline [extracellular] -> Na+ [cytosol] + ornithine [extracellular] + proline [cytosol]
   Genes: SLC7A6
   Evidence: PMID 14770309, 14770310
   MetaNetX MNXR105875

1073. MAR05943
   methionine [cytosol] + ornithine [extracellular] -> methionine [extracellular] + ornithine [cytosol]
   Genes: SLC7A9 and SLC7A6 and SLC3A1
   Evidence: PMID 14770309, 14770310
   MetaNetX MNXR105938

1074. MAR05889
   Na+ [extracellular] + ornithine [cytosol] + valine [extracellular] -> Na+ [cytosol] + ornithine [extracellular] + valine [cytosol]
   Genes: SLC7A6
   Evidence: PMID 14770309, 14770310
   MetaNetX MNXR105885

1075. MAR05944
   ornithine [extracellular] + tryptophan [cytosol] -> ornithine [cytosol] + tryptophan [extracellular]
   Genes: SLC7A9 and SLC7A6 and SLC3A1
   Evidence: PMID 14770309, 14770310
   MetaNetX MNXR105939

1076. MAR05894
   Na+ [extracellular] + ornithine [cytosol] + threonine [extracellular] -> Na+ [cytosol] + ornithine [extracellular] + threonine [cytosol]
   Genes: SLC7A6
   Evidence: PMID 14770309, 14770310
   MetaNetX MNXR105890

1077. MAR05945
   ornithine [extracellular] + phenylalanine [cytosol] -> ornithine [cytosol] + phenylalanine [extracellular]
   Genes: SLC7A9 and SLC7A6 and SLC3A1
   Evidence: PMID 14770309, 14770310
   MetaNetX MNXR105940

1078. MAR05946
   ornithine [extracellular] + tyrosine [cytosol] -> ornithine [cytosol] + tyrosine [extracellular]
   Genes: SLC7A9 and SLC7A6 and SLC3A1
   Evidence: PMID 14770309, 14770310
   MetaNetX MNXR105941

1079. MAR05697
   Na+ [extracellular] + tryptophan [cytosol] + tyrosine [extracellular] -> Na+ [cytosol] + tryptophan [extracellular] + tyrosine [cytosol]
   Genes: SLC7A6
   Evidence: PMID 14770309, 14770310
   MetaNetX MNXR105709

1080. MAR05674
   Na+ [extracellular] + threonine [cytosol] + tryptophan [extracellular] -> Na+ [cytosol] + threonine [extracellular] + tryptophan [cytosol]
   Genes: SLC7A6 or SLC7A5
   Evidence: PMID 14770309, 14770310
   MetaNetX MNXR105686

1081. MAR05785
   Na+ [extracellular] + serine [cytosol] + threonine [extracellular] -> Na+ [cytosol] + serine [extracellular] + threonine [cytosol]
   Genes: SLC7A6 or SLC1A5 or SLC1A4
   Evidence: PMID 14770309, 14770310
   MetaNetX MNXR104847 Closed in the default model.

1082. MAR06374
   H+ [extracellular] + serine [extracellular] -> H+ [cytosol] + serine [cytosol]
   Genes: SLC36A1 or SLC36A4 or SLC36A3 or SLC36A2
   Evidence: PMID 12748860
   MetaNetX MNXR104352 Closed in the default model.

1083. MAR08687
   cystine [extracellular] + serine [cytosol] -> cystine [cytosol] + serine [extracellular]
   Genes: SLC7A9 and SLC7A6 and SLC3A1
   MetaNetX MNXR97039

1084. MAR06375
   Na+ [extracellular] + serine [extracellular] -> Na+ [cytosol] + serine [cytosol]
   Genes: SLC6A15 or SLC38A1 or SLC38A2 or SLC38A4 or SLC6A19 or SLC6A14
   Evidence: PMID 12845534, 10823827, 11452978, 15632147
   MetaNetX MNXR104346 Closed in the default model.

1085. MAR05114
   serine [cytosol] -> serine [mitochondria]
   Genes: SFXN1 or SFXN3
   Evidence: PMID 30442778
   MetaNetX MNXR104354

1086. MAR04468
   serine [cytosol] -> serine [peroxisome]
   MetaNetX MNXR104354 Closed in the default model.

1087. MAR06381
   H+ [cytosol] + Na+ [extracellular] + serine [extracellular] -> H+ [extracellular] + Na+ [cytosol] + serine [cytosol]
   Genes: SLC38A5 or SLC38A1 or SLC38A2 or SLC38A4 or SLC6A14
   Evidence: PMID 12845534
   MetaNetX MNXR104346 Closed in the default model.

1088. MAR08735
   H+ [cytosol] + 2 Na+ [extracellular] + serine [extracellular] -> H+ [extracellular] + 2 Na+ [cytosol] + serine [cytosol]
   Genes: SLC38A5
   MetaNetX MNXR104353 Closed in the default model.

1089. MAR09600
   chloride [extracellular] + 2 Na+ [extracellular] + serine [extracellular] -> chloride [cytosol] + 2 Na+ [cytosol] + serine [cytosol]
   Genes: SLC6A9 or SLC6A14 Closed in the default model.

1090. Serine Transport by B0At3
   chloride [extracellular] + Na+ [extracellular] + serine [extracellular] -> chloride [cytosol] + Na+ [cytosol] + serine [cytosol]
   Genes: CLTRN and SLC6A18 Closed in the default model.

1091. MAR05704
   Na+ [extracellular] + threonine [cytosol] + tyrosine [extracellular] -> Na+ [cytosol] + threonine [extracellular] + tyrosine [cytosol]
   Genes: SLC7A6
   Evidence: PMID 14770309, 14770310
   MetaNetX MNXR105716

1092. MAR05786
   methionine [cytosol] + Na+ [extracellular] + threonine [extracellular] -> methionine [extracellular] + Na+ [cytosol] + threonine [cytosol]
   Genes: SLC7A6
   Evidence: PMID 14770309, 14770310
   MetaNetX MNXR105785

1093. MAR05779
   Na+ [extracellular] + threonine [cytosol] + valine [extracellular] -> Na+ [cytosol] + threonine [extracellular] + valine [cytosol]
   Genes: SLC7A6
   Evidence: PMID 14770309, 14770310
   MetaNetX MNXR105781

1094. MAR05787
   Na+ [extracellular] + threonine [extracellular] + tryptophan [cytosol] -> Na+ [cytosol] + threonine [cytosol] + tryptophan [extracellular]
   Genes: SLC7A6
   Evidence: PMID 14770309, 14770310
   MetaNetX MNXR105786

1095. MAR05920
   lysine [extracellular] + threonine [cytosol] -> lysine [cytosol] + threonine [extracellular]
   Genes: SLC7A9 and SLC7A6 and SLC3A1
   Evidence: PMID 14770309, 14770310
   MetaNetX MNXR105916

1096. MAR05788
   Na+ [extracellular] + phenylalanine [cytosol] + threonine [extracellular] -> Na+ [cytosol] + phenylalanine [extracellular] + threonine [cytosol]
   Genes: SLC7A6
   Evidence: PMID 14770309, 14770310
   MetaNetX MNXR105787

1097. MAR05952
   ornithine [extracellular] + threonine [cytosol] -> ornithine [cytosol] + threonine [extracellular]
   Genes: SLC7A9 and SLC7A6 and SLC3A1
   Evidence: PMID 14770309, 14770310
   MetaNetX MNXR105946

1098. MAR05789
   Na+ [extracellular] + threonine [extracellular] + tyrosine [cytosol] -> Na+ [cytosol] + threonine [cytosol] + tyrosine [extracellular]
   Genes: SLC7A6
   Evidence: PMID 14770309, 14770310
   MetaNetX MNXR105788

1099. MAR05968
   histidine [extracellular] + threonine [cytosol] -> histidine [cytosol] + threonine [extracellular]
   Genes: SLC7A9 and SLC7A6 and SLC3A1
   Evidence: PMID 14770309, 14770310
   MetaNetX MNXR105962

1100. MAR05791
   leucine [cytosol] + Na+ [extracellular] + threonine [extracellular] -> leucine [extracellular] + Na+ [cytosol] + threonine [cytosol]
   Genes: SLC7A6
   Evidence: PMID 14770309, 14770310
   MetaNetX MNXR105789

1101. MAR05117
   threonine [cytosol] -> threonine [mitochondria]
   Evidence: PMID 911815, 12930836, 16288981
   MetaNetX MNXR104852 Closed in the default model.

1102. MAR05792
   Na+ [extracellular] + proline [cytosol] + threonine [extracellular] -> Na+ [cytosol] + proline [extracellular] + threonine [cytosol]
   Genes: SLC7A6
   Evidence: PMID 14770309, 14770310
   MetaNetX MNXR105790

1103. MAR06373
   H+ [extracellular] + proline [extracellular] -> H+ [cytosol] + proline [cytosol]
   Genes: SLC36A1 or SLC36A4 or SLC36A3 or SLC36A2
   Evidence: PMID 12748860
   MetaNetX MNXR103211 Closed in the default model.

1104. MAR05917
   lysine [extracellular] + proline [cytosol] -> lysine [cytosol] + proline [extracellular]
   Genes: SLC7A9 and SLC7A6 and SLC3A1
   Evidence: PMID 14770309, 14770310
   MetaNetX MNXR105913

1105. MAR08938
   2 Na+ [extracellular] + proline [extracellular] -> 2 Na+ [cytosol] + proline [cytosol]
   Genes: SLC6A7 Closed in the default model.

1106. MAR05949
   ornithine [extracellular] + proline [cytosol] -> ornithine [cytosol] + proline [extracellular]
   Genes: SLC7A9 and SLC7A6 and SLC3A1
   Evidence: PMID 14770309, 14770310
   MetaNetX MNXR105943

1107. MAR09617
   chloride [extracellular] + Na+ [extracellular] + proline [extracellular] -> chloride [cytosol] + Na+ [cytosol] + proline [cytosol]
   Genes: SLC6A7 Closed in the default model.